Cardiolipin Biosynthesis CL(20:4(5Z,8Z,11Z,14Z)/22:5(7Z,10Z,13Z,16Z,19Z)/22:6(4Z,7Z,10Z,13Z,16Z,19Z)/22:5(7Z,10Z,13Z,16Z,19Z)) (SMP0029790, PW030667)

Organism: Homo sapiens
Category: Metabolic

Summary
Cardiolipin (CL) is an important component of the inner mitochondrial membrane where it constitutes about 20% of the total lipid composition. It is essential for the optimal function of numerous enzymes that are involved in mitochondrial energy metabolism. (Wikipedia) Cardiolipin biosynthesis occurs mainly in the mitochondria, but there also exists an alternative synthesis route for CDP-diacylglycerol that takes place in the endoplasmic reticulum. This second route may supplement this pathway. All membrane-localized enzymes are coloured dark green in the image. First, dihydroxyacetone phosphate (or glycerone phosphate) from glycolysis is used by the cytosolic enzyme glycerol-3-phosphate dehydrogenase [NAD(+)] to synthesize sn-glycerol 3-phosphate. Second, the mitochondrial outer membrane enzyme glycerol-3-phosphate acyltransferase esterifies an acyl-group to the sn-1 position of sn-glycerol 3-phosphate to form 1-acyl-sn-glycerol 3-phosphate (lysophosphatidic acid or LPA). Third, the enzyme 1-acyl-sn-glycerol-3-phosphate acyltransferase converts LPA into phosphatidic acid (PA or 1,2-diacyl-sn-glycerol 3-phosphate) by esterifying an acyl-group to the sn-2 position of the glycerol backbone. PA is then transferred to the inner mitochondrial membrane to continue cardiolipin synthesis. Fourth, magnesium-dependent phosphatidate cytidylyltransferase catalyzes the conversion of PA into CDP-diacylglycerol. Fifth, CDP-diacylglycerol--glycerol-3-phosphate 3-phosphatidyltransferase synthesizes phosphatidylglycerophosphate (PGP). Sixth, phosphatidylglycerophosphatase and protein-tyrosine phosphatase dephosphorylates PGP to form phosphatidylglycerol (PG). Last, cardiolipin synthase catalyzes the synthesis of cardiolipin by transferring a phosphatidyl group from a second CDP-diacylglycerol to PG. It requires a divalent metal cation cofactor.

Reactions and transport
1. NADH + Dihydroxyacetone phosphate + Hydrogen Ion => NAD + Glycerol 3-phosphate; catalyst: Glycerol-3-phosphate dehydrogenase [NAD(+)], cytoplasmic (GPD1)
2. Arachidonyl-CoA + Glycerol 3-phosphate => Coenzyme A + LPA(20:4(5Z,8Z,11Z,14Z)/0:0); catalyst: Glycerol-3-phosphate acyltransferase 1, mitochondrial (GPAM)
3. Clupanodonoyl-CoA + LPA(20:4(5Z,8Z,11Z,14Z)/0:0) => Coenzyme A + PA(20:4(5Z,8Z,11Z,14Z)/22:5(7Z,10Z,13Z,16Z,19Z)); catalyst: 1-acyl-sn-glycerol-3-phosphate acyltransferase epsilon (AGPAT5)
4. Cytidine triphosphate + PA(20:4(5Z,8Z,11Z,14Z)/22:5(7Z,10Z,13Z,16Z,19Z)) => CDP-DG(20:4(5Z,8Z,11Z,14Z)/22:5(7Z,10Z,13Z,16Z,19Z)) + Pyrophosphate; catalyst: Phosphatidate cytidylyltransferase 2 (CDS2); EC 2.7.7.41
5. CDP-DG(20:4(5Z,8Z,11Z,14Z)/22:5(7Z,10Z,13Z,16Z,19Z)) + Glycerol 3-phosphate => Cytidine monophosphate + PGP(20:4(5Z,8Z,11Z,14Z)/22:5(7Z,10Z,13Z,16Z,19Z)); catalyst: CDP-diacylglycerol--glycerol-3-phosphate 3-phosphatidyltransferase, mitochondrial (PGS1); EC 2.7.8.5
6. PGP(20:4(5Z,8Z,11Z,14Z)/22:5(7Z,10Z,13Z,16Z,19Z)) + Water => PG(20:4(5Z,8Z,11Z,14Z)/22:5(7Z,10Z,13Z,16Z,19Z)) + Phosphate; catalyst: Phosphatidylglycerophosphatase and protein-tyrosine phosphatase 1 (PTPMT1)
7. PG(20:4(5Z,8Z,11Z,14Z)/22:5(7Z,10Z,13Z,16Z,19Z)) + CDP-DG(22:6(4Z,7Z,10Z,13Z,16Z,19Z)/22:5(7Z,10Z,13Z,16Z,19Z)) => Cytidine monophosphate + CL(20:4(5Z,8Z,11Z,14Z)/22:5(7Z,10Z,13Z,16Z,19Z)/22:6(4Z,7Z,10Z,13Z,16Z,19Z)/22:5(7Z,10Z,13Z,16Z,19Z)); catalyst: Cardiolipin synthase (CRLS1)

Linked pathways
Glycolysis via Dihydroxyacetone phosphate

Proteins
Phosphatidate cytidylyltransferase 2 (CDS2, O95674); Cardiolipin synthase (CRLS1, Q9UJA2); CDP-diacylglycerol--glycerol-3-phosphate 3-phosphatidyltransferase, mitochondrial (PGS1, Q32NB8); Glycerol-3-phosphate acyltransferase 1, mitochondrial (GPAM, Q9HCL2); Glycerol-3-phosphate dehydrogenase [NAD(+)], cytoplasmic (GPD1, P21695); Phosphatidylglycerophosphatase and protein-tyrosine phosphatase 1 (PTPMT1, Q8WUK0); 1-acyl-sn-glycerol-3-phosphate acyltransferase epsilon (AGPAT5, Q9NUQ2)

Metabolites
Arachidonyl-CoA; CDP-DG(20:4(5Z,8Z,11Z,14Z)/22:5(7Z,10Z,13Z,16Z,19Z)); CDP-DG(22:6(4Z,7Z,10Z,13Z,16Z,19Z)/22:5(7Z,10Z,13Z,16Z,19Z)); CL(20:4(5Z,8Z,11Z,14Z)/22:5(7Z,10Z,13Z,16Z,19Z)/22:6(4Z,7Z,10Z,13Z,16Z,19Z)/22:5(7Z,10Z,13Z,16Z,19Z)); Clupanodonoyl-CoA; Coenzyme A; Cytidine monophosphate; Cytidine triphosphate; Dihydroxyacetone phosphate; Glycerol 3-phosphate; Hydrogen Ion; LPA(20:4(5Z,8Z,11Z,14Z)/0:0); NAD; NADH; PA(20:4(5Z,8Z,11Z,14Z)/22:5(7Z,10Z,13Z,16Z,19Z)); PG(20:4(5Z,8Z,11Z,14Z)/22:5(7Z,10Z,13Z,16Z,19Z)); PGP(20:4(5Z,8Z,11Z,14Z)/22:5(7Z,10Z,13Z,16Z,19Z)); Phosphate; Pyrophosphate; Water

References
PMID 16678169, PMID 21173190, PMID 22409430, PMID 18238778, PMID 16460752, PMID 24549054, PMID 7772607, PMID 14702039, PMID 17974005